AGORA2 Staphylococcus aureus M0676: Drug metabolism
Organism: Staphylococcus aureus M0676
4 reactions and 3 genes.

1. 5-aminosalicylic acid acetylation
   5-Aminosalicylic Acid (Mesalamine) [extracellular space] + Acetyl-CoA [cytosol] -> N-Acetyl-5-Aminosalicylic Acid [extracellular space] + Coenzyme A [cytosol]
   Genes: 1158691.3.2586_49.peg

2. Glycerone Phosphate Phosphohydrolase (Fostamatinib)
   O2 [extracellular space] + R788 (Fostamatinib) [extracellular space] -> Carbon dioxide [extracellular space] + proton [cytosol] + hydrogenphosphate [cytosol] + R406 [extracellular space]
   Genes: 1158691.3.2515.peg

3. Cytidine Deaminase (Gemcitabine)
   Gemcitabine + Water + proton -> 2,2-Difluorodeoxyuridine + Ammonium  (cytosol)
   Genes: 1158691.3.1477.peg

4. 5-aminosalicylic acid acetylation
   Acetyl-CoA [cytosol] + Isoniazid [extracellular space] <-> N-Acetylisoniazid [extracellular space] + Coenzyme A [cytosol]
   Genes: 1158691.3.2586_49.peg